Pyruvate metabolism in Staphylococcus aureus M1462
Subsystem of AGORA2 Staphylococcus aureus M1462, a genome-scale metabolic model of Staphylococcus aureus M1462, version 2.01. It holds 22 reactions and 26 genes.

1. aldehyde dehydrogenase (aminoacetaldehyde, nad[c]), EC 1.2.1.3
   Aminoacetaldehyde + H2O + NAD+ ⇌ Glycine + 2 H+ + NADH  (cytosol)
   Genes: U99_RS13970 or U99_RS14580

2. acetoin dehydrogenase, EC 1.1.1.5
   (R)-Acetoin + NAD+ → Diacetyl + H+ + NADH  (cytosol)
   Genes: U99_RS04425

3. 2-Oxogluterate synthase, EC 1.2.4.2, 1.8.1.4, 2.3.1.61
   CO2 + NADH + Succinyl-CoA → 2-Oxoglutarate + CoA + NAD+  (cytosol)
   Genes: U99_RS09960 or U99_RS09965

4. alcohol dehydrogenase (glycerol), EC 1.1.1.1
   D-Glyceraldehyde + H+ + NADH ⇌ Glycerol + NAD+  (cytosol)
   Genes: U99_RS04540 or U99_RS07035

5. Dihydroxyacetone phosphotransferase, EC 2.7.1.121
   glycerone + Phosphoenolpyruvate → Dihydroxyacetone phosphate + Pyruvate  (cytosol)
   Genes: U99_RS07260 or U99_RS07260 or U99_RS07255 or U99_RS07250

6. D-Lactate Dehydrogenase, EC 1.1.1.28
   D-lactate + NAD+ ⇌ H+ + NADH + Pyruvate  (cytosol)
   Genes: U99_RS16605 or U99_RS16790

7. pyruvate formate lyase, EC 2.3.1.54
   CoA + Pyruvate → Acetyl-CoA + Formate  (cytosol)
   Genes: U99_RS04885 or U99_RS04890

8. acetaldehyde dehydrogenase (acetylating), EC 1.2.1.10
   Acetaldehyde + CoA + NAD+ ⇌ Acetyl-CoA + H+ + NADH  (cytosol)
   Genes: U99_RS04540

9. Acetyl-CoA:carbon-dioxide ligase (ADP-forming), EC 6.4.1.2
   Acetyl-CoA + Carboxybiotin-carboxyl-carrier protein → Holocarboxylase (biotin covalent bound to Lys residue of apoC) + Malonyl-CoA  (cytosol)
   Genes: U99_RS12695 and U99_RS12690

10. phosphotransacetylase, EC 2.3.1.8
   Acetyl-CoA + phosphate ⇌ Acetyl phosphate + CoA  (cytosol)
   Genes: U99_RS06905

11. acetate kinase, EC 2.7.2.1
   Acetate + ATP ⇌ Acetyl phosphate + ADP  (cytosol)
   Genes: U99_RS12745

12. acylphosphatase (2), EC 3.6.1.7
   Acetyl phosphate + H2O → Acetate + H+ + phosphate  (cytosol)
   Genes: U99_RS10010

13. pyruvate oxidase, EC 1.2.2.2
   H2O + Pyruvate + Ubiquinone-8 → Acetate + CO2 + Ubiquinol-8  (cytosol)
   Genes: U99_RS16685 or U99_RS16685

14. pyruvate decarboxylase, EC 4.1.1.1
   H+ + Pyruvate → Acetaldehyde + CO2  (cytosol)
   Genes: U99_RS04730

15. Hydroxyacylglutathione Hydrolase, EC 3.1.2.6
   H2O + (R)-S-lactoylglutathionate(1-) → Reduced glutathione + H+ + D-lactate  (cytosol)
   Genes: U99_RS11985

16. D-Lactate dehydrogenase irreversible, EC 1.1.2.4, 1.1.2.5
   2 Ferricytochrome c + D-lactate → 2 Ferrocytochrome C + 2 H+ + Pyruvate  (cytosol)
   Genes: U99_RS16605 or U99_RS16790

17. D-lactate dehydrogenase, EC 1.1.2.4
   D-lactate + Ubiquinone-8 → Pyruvate + Ubiquinol-8  (cytosol)
   Genes: U99_RS16790 or U99_RS16605

18. Lactaldehyde Dehydrogenase, EC 1.2.1.22
   H2O + (S)-lactaldehyde + NAD+ → 2 H+ + L-lactate + NADH  (cytosol)
   Genes: U99_RS04630

19. L-Lactate dehydrogenase, irreversible
   2 Ferricytochrome c + L-lactate → 2 Ferrocytochrome C + 2 H+ + Pyruvate  (cytosol)
   Genes: U99_RS16985 or U99_RS04960

20. L-Lactate dehydrogenase (ubiquinone), EC 1.1.2.3
   L-lactate + Ubiquinone-8 → Pyruvate + Ubiquinol-8  (cytosol)
   Genes: U99_RS16985 or U99_RS04960

21. L-Lactate dehydrogenase (menaquinone), EC 1.1.2.3
   L-lactate + Menaquinone 8 → Menaquinol 8 + Pyruvate  (cytosol)
   Genes: U99_RS16985 or U99_RS04960

22. Malic Enzyme (NADP), EC 1.1.1.40
   L-malate + NADP+ → CO2 + NADPH + Pyruvate  (cytosol)
   Genes: U99_RS12700

Genes: U99_RS13970, U99_RS14580, U99_RS04540, U99_RS12695, U99_RS12690, U99_RS12745, U99_RS04425, U99_RS10010, U99_RS09960, U99_RS09965, U99_RS07035, U99_RS07260, U99_RS07255, U99_RS07250, U99_RS16605, U99_RS16790, U99_RS11985, U99_RS04630, U99_RS16985, U99_RS04960, U99_RS12700, U99_RS04885, U99_RS04890, U99_RS16685, U99_RS06905, U99_RS04730